tyrosinedegradationI in an organism or community that the file does not name
Subsystem of PlantCoreMetabolism v1.3.0 (Toepfer-Lab/Metabolic_Plasticity_C4), a genome-scale metabolic model of an organism or community that the file does not name. It holds 5 reactions.

- 2-KETOGLUTARATE + L-Tyrosine <=> 0.53 H+ + L-Glutamate + P-HYDROXY-PHENYLPYRUVATE in the cytoplasm. TYROSINE-AMINOTRANSFERASE-RXN:Tyrosine aminotransferase (EC 2.6.1.5), no gene assigned.
- OXYGEN-MOLECULE + P-HYDROXY-PHENYLPYRUVATE => 0.39 H+ + CARBON-DIOXIDE + Homogentisate in the cytoplasm. 4-HYDROXYPHENYLPYRUVATE-DIOXYGENASE-RXN:NIL (EC 1.13.11.27), no gene assigned.
- OXYGEN-MOLECULE + Homogentisate => 4-MALEYL-ACETOACETATE + 0.08 H+ in the cytoplasm. HOMOGENTISATE-12-DIOXYGENASE-RXN:Homogentisate 1,2-dioxygenase (EC 1.13.11.5), no gene assigned.
- 4-MALEYL-ACETOACETATE => 4-FUMARYL-ACETOACETATE in the cytoplasm. MALEYLACETOACETATE-ISOMERASE-RXN:Maleylacetoacetate isomerase (EC 5.2.1.2), no gene assigned.
- 4-FUMARYL-ACETOACETATE + H2O => H+ + ACETOACETATE + Fumarate in the cytoplasm. FUMARYLACETOACETASE-RXN:Fumarylacetoacetase (EC 3.7.1.2), no gene assigned.